Path2Models BMID000000141026: Thiamine metabolism
Organism: Methylococcus capsulatus (strain ATCC 33009 / NCIMB 11132 / Bath)
9 reactions and 10 genes.
The model assigns no subsystems; reactions are grouped by the KEGG pathway of their KEGG reaction, so a group may be only a fragment of its pathway. Arrows are two-way because the pipeline did not curate directions.

- 2-iminoacetate <-> glycine in the intracellular. glycine oxidase (EC 1.4.3.19), encoded by thiO.
- L-cysteine zwitterion + [Enzyme]-cysteine <-> L-alanine zwitterion + [Enzyme]-S-sulfanylcysteine in the intracellular. L-cysteine:[ThiI] sulfurtransferase (EC 2.8.1.7), encoded by MCA_RS01045 or MCA_RS01215 or MCA_RS04850 or MCA_RS14115.
- 2-Methyl-4-amino-5-hydroxymethylpyrimidine diphosphate + ADP <-> ATP + 4-amino-2-methyl-5-phosphonatomethylpyrimidine(2-) in the intracellular. ATP:4-amino-2-methyl-5-phosphomethylpyrimidine phosphotransferase (EC 2.7.4.7), encoded by thiD.
- H(+) + ADP + 4-amino-2-methyl-5-phosphonatomethylpyrimidine(2-) <-> ATP + 4-amino-5-hydroxymethyl-2-methylpyrimidine in the intracellular. ATP:4-amino-5-hydroxymethyl-2-methylpyrimidine 5-phosphotransferase (EC 2.7.1.49), encoded by thiD.
- 4-amino-5-hydroxymethyl-2-methylpyrimidine <-> 5-amino-1-(5-phosphonato-D-ribosyl)imidazol-3-ium in the intracellular. R03472, encoded by thiC.
- H(+) + 2-Methyl-4-amino-5-hydroxymethylpyrimidine diphosphate + 4-methyl-5-(2-phosphonatooxyethyl)thiazole(2-) <-> diphosphate(3-) + thiamine(1+) monophosphate(2-) in the intracellular. 2-methyl-4-amino-5-hydroxymethylpyrimidine-diphosphate:4-methyl-5-(2-phosphoethyl)-thiazole 2-methyl-4-aminopyridine-5-methenyltransferase (EC 2.5.1.3), encoded by thiE.
- ATP + thiamine(1+) monophosphate(2-) <-> ADP + Thiamine diphosphate in the intracellular. ATP:thiamin-phosphate phosphotransferase (EC 2.7.4.16), encoded by thiL.
- H2O + Thiamine diphosphate <-> H(+) + thiamine(1+) monophosphate(2-) + phosphate in the intracellular. Thiamin diphosphate phosphohydrolase (EC 3.6.1.15), encoded by thiL.
- H(+) + pyruvate + D-glyceraldehyde 3-phosphate <-> CO(2) + 1-deoxy-D-xylulose 5-phosphate(2-) in the intracellular. 1-Deoxy-D-xylulose-5-phosphate pyruvate-lyase (carboxylating) (EC 2.2.1.7), encoded by dxs.

Genes: thiL, thiO, MCA_RS01045, MCA_RS01215, MCA_RS04850, MCA_RS14115, thiC, thiD, thiE, dxs